One subsystem of EMBL GEMs Clostridium botulinum A str ATCC 3502, a genome-scale metabolic model of Clostridium botulinum A str ATCC 3502: 7 reactions and 9 genes.
The model file names no subsystems; reactions are grouped by the subsystem or pathway that their identifiers have in BiGG, VMH, KEGG or MetaCyc, so a group may be only a fragment of its pathway.

1. Quinon:iron(III) oxidoreductase
   2 Fe3+ [extracellular space] + Ubiquinol [cytosol] => 2 Fe2+ [extracellular space] + 2 H+ [extracellular space] + Ubiquinone [cytosol]

2. NADH dehydrogenase
   3 H+ [cytosol] + NADH [cytosol] + Ubiquinone [cytosol] => NAD+ [cytosol] + 2 H+ [extracellular space] + Ubiquinol [cytosol]
   Genes: YP_001254349.1

3. Ferredoxin NADH linked hydrogenase
   3 H+ + NADH + Ferredoxin (reduced form 4:2) => 2 H2 + NAD+ + Ferredoxin (oxidized form 4:2)  (cytosol)
   Genes: YP_001254348.1 and YP_001254349.1 and YP_001254350.1

4. Ferredoxin NADPH linked hydrogenase
   2 H2 + NADP+ + Ferredoxin (oxidized form 4:2) <=> 3 H+ + NADPH + Ferredoxin (reduced form 4:2)  (cytosol)
   Genes: YP_001254348.1 and YP_001254349.1 and YP_001254350.1

5. NAD:FAD oxidoreductase
   FADH2 + 2 NAD+ + Ferredoxin (reduced form 4:2) <=> FAD + 2 NADH + Ferredoxin (oxidized form 4:2)  (cytosol)
   Genes: YP_001253539.1 and YP_001255770.1

6. Rubredoxin oxidoreductase
   NADH + 2 Rubredoxin oxidized => H+ + NAD+ + 2 Rubredoxin reduced  (cytosol)
   Genes: (YP_001252727.1 and YP_001255571.1) or (YP_001252727.1 and YP_001255703.1)

7. Rubredoxin oxygen reductase
   4 H+ + O2 + 4 Rubredoxin reduced => 2 H2O + 4 Rubredoxin oxidized  (cytosol)
   Genes: (YP_001253199.1 and YP_001255571.1) or (YP_001253199.1 and YP_001255703.1)

Genes: YP_001254348.1, YP_001254349.1, YP_001254350.1, YP_001253539.1, YP_001255770.1, YP_001252727.1, YP_001255571.1, YP_001255703.1, YP_001253199.1

Subsystem: Energy Metabolism